De Novo Triacylglycerol Biosynthesis TG(18:1(9Z)/18:3(6Z,9Z,12Z)/20:4(8Z,11Z,14Z,17Z)) (SMP0075178, PW076194)

Organism: Bos taurus
Category: Metabolic

Summary:
A triglyceride (TG, triacylglycerol, TAG, or triacylglyceride) is an ester derived from glycerol and three fatty acids. Triglycerides are the main constituents of body fat in humans and other animals, as well as vegetable fat. They are also present in the blood to enable the bidirectional transference of adipose fat and blood glucose from the liver, and are a major component of human skin oils (Wikipedia). De novo biosynthesis of triglycerides is also known as the phosphatidic acid pathway, and it is mainly associated with the liver and adipose tissue. All membrane-localized enzymes are coloured dark green in the image. First, dihydroxyacetone phosphate (or glycerone phosphate) from glycolysis is used by the cytosolic enzyme glycerol-3-phosphate dehydrogenase [NAD(+)] to synthesize sn-glycerol 3-phosphate. Second, the mitochondrial outer membrane enzyme glycerol-3-phosphate acyltransferase esterifies an acyl-group to the sn-1 position of sn-glycerol 3-phosphate to form 1-acyl-sn-glycerol 3-phosphate (lysophosphatidic acid or LPA). The next three steps are localized to the endoplasmic reticulum membrane. The enzyme 1-acyl-sn-glycerol-3-phosphate acyltransferase converts LPA into phosphatidic acid (1,2-diacyl-sn-glycerol 3-phosphate) by esterifying an acyl-group to the sn-2 position of the glycerol backbone. Next, magnesium-dependent phosphatidate phosphatase catalyzes the conversion of phosphatidic acid into diacylglycerol. Last, the enzyme diacylglycerol O-acyltransferase synthesizes triacylglycerol from diacylglycerol and a fatty acyl-CoA.

Reactions:
1. NADH + Dihydroxyacetone phosphate + Hydrogen Ion => NAD + Glycerol 3-phosphate; enzyme: Glycerol-3-phosphate dehydrogenase [NAD(+)], cytoplasmic (GPD1)
2. Oleoyl-CoA + Glycerol 3-phosphate => Coenzyme A + LPA(18:1(9Z)/0:0); enzyme: Dihydroxyacetone phosphate acyltransferase (GNPAT)
3. Transport: LPA(18:1(9Z)/0:0) [Mitochondrial Outer Membrane] => LPA(18:1(9Z)/0:0) [Endoplasmic Reticulum Membrane]
4. LPA(18:1(9Z)/0:0) + gamma-Linolenoyl-CoA => Coenzyme A + PA(18:1(9Z)/18:3(6Z,9Z,12Z)); enzyme: 1-acyl-sn-glycerol-3-phosphate acyltransferase alpha (AGPAT1)
5. Water + PA(18:1(9Z)/18:3(6Z,9Z,12Z)) => DG(18:1(9Z)/18:3(6Z,9Z,12Z)/0:0) + Phosphate; enzyme: Lipin 1 (LPIN1)
6. DG(18:1(9Z)/18:3(6Z,9Z,12Z)/0:0) + Eicosatetraenoyl-CoA => Coenzyme A + TG(18:1(9Z)/18:3(6Z,9Z,12Z)/20:4(8Z,11Z,14Z,17Z)); enzyme: Diacylglycerol O-acyltransferase 1 (DGAT1)

Linked pathways:
Glycolysis via Dihydroxyacetone phosphate

Proteins:
Glycerol-3-phosphate dehydrogenase [NAD(+)], cytoplasmic (GPD1, Q5EA88); Dihydroxyacetone phosphate acyltransferase (GNPAT, A4IF87); Lipin 1 (LPIN1, E1BPE8); Diacylglycerol O-acyltransferase 1 (DGAT1, Q8MK44); 1-acyl-sn-glycerol-3-phosphate acyltransferase alpha (AGPAT1, Q95JH2)

Metabolites:
Coenzyme A; DG(18:1(9Z)/18:3(6Z,9Z,12Z)/0:0); Dihydroxyacetone phosphate; Eicosatetraenoyl-CoA; Glycerol 3-phosphate; Hydrogen Ion; LPA(18:1(9Z)/0:0); NAD; NADH; Oleoyl-CoA; PA(18:1(9Z)/18:3(6Z,9Z,12Z)); Phosphate; TG(18:1(9Z)/18:3(6Z,9Z,12Z)/20:4(8Z,11Z,14Z,17Z)); Water; gamma-Linolenoyl-CoA